Model Exported from COBRA Toolbox (hongzhonglu/yeast_GEM_multi_omics_analysis): Sphingolipid metabolism
Organism: Saccharomyces cerevisiae S288C
19 reactions and 11 genes.

reaction | equation | compartment | EC | gene rule | PMID
3-dehydrosphinganine reductase | 3-ketosphinganine + H+ + NADPH => NADP(+) + sphinganine | cytoplasm | - | TSC10 | -
ceramide-1 synthase (24C) | sphinganine + tetracosanoyl-CoA => ceramide-1 (C24) + CoA + H+ | cytoplasm | - | LAC1 and LAG1 and LIP1 | -
ceramide-1 hydroxylase (24C) | ceramide-1 (C24) + H+ + NADPH + oxygen => ceramide-2' (C24) + H2O + NADP(+) | cytoplasm | - | SCS7 | -
dihydroceramidase | lignoceric acid + sphinganine <=> ceramide-1 (C24) + H2O | cytoplasm | - | YDC1 | -
ceramide-1 synthase (26C) | hexacosanoyl-CoA + sphinganine => ceramide-1 (C26) + CoA + H+ | cytoplasm | - | LAC1 and LAG1 and LIP1 | -
ceramide-1 hydroxylase (26C) | ceramide-1 (C26) + H+ + NADPH + oxygen => ceramide-2' (C26) + H2O + NADP(+) | cytoplasm | - | SCS7 | -
dihydroceramidase | cerotic acid + sphinganine <=> ceramide-1 (C26) + H2O | cytoplasm | - | YDC1 | -
sphingolipid long chain base kinase (sphinganine) | ATP + sphinganine => ADP + H+ + sphinganine 1-phosphate | cytoplasm | - | LCB5 or LCB4 | -
sphingoid base-phosphate phosphatase (sphinganine 1-phosphatase) | H2O + sphinganine 1-phosphate => phosphate + sphinganine | cytoplasm | - | LCB3 or YSR3 | -
2-Propyn-1-al:NAD+ oxidoreductase | H2O + NAD + 2-Propynal <=> 2 H+ + NADH + Propynoate | cytoplasm | - | HFD1 | -
3alpha,7alpha-Dihydroxy-5beta-cholestan-26-al:NAD+ oxidoreductase | H2O + NAD + 3alpha,7alpha-Dihydroxy-5beta-cholestan-26-al <=> 2 H+ + NADH + 3alpha,7alpha-Dihydroxy-5beta-cholestanate | cytoplasm | - | HFD1 | -
ceramide-2 synthase (24C) | phytosphingosine + tetracosanoyl-CoA => ceramide-2 (C24) + CoA + H+ | cytoplasm | - | LAC1 and LAG1 and LIP1 | -
ceramide-3 synthase (24C) | ceramide-2 (C24) + H+ + NADPH + oxygen => ceramide-3 (C24) + H2O + NADP(+) | cytoplasm | - | SCS7 | -
ceramide-4 synthase (24C) | ceramide-3 (C24) + H+ + NADPH + oxygen => ceramide-4 (C24) + H2O + NADP(+) | cytoplasm | - | SCS7 | -
ceramide-2 synthase (26C) | hexacosanoyl-CoA + phytosphingosine => ceramide-2 (C26) + CoA + H+ | cytoplasm | - | LAC1 and LAG1 and LIP1 | -
ceramide-3 synthase (26C) | ceramide-2 (C26) + H+ + NADPH + oxygen => ceramide-3 (C26) + H2O + NADP(+) | cytoplasm | - | SCS7 | -
ceramide-4 synthase (26C) | ceramide-3 (C26) + H+ + NADPH + oxygen => ceramide-4 (C26) + H2O + NADP(+) | cytoplasm | - | SCS7 | -
sphingoid base-phosphate phosphatase (phytosphingosine 1-phosphate) | H2O + phytosphingosine 1-phosphate => phosphate + phytosphingosine | cytoplasm | - | LCB3 or YSR3 | -
sphingolipid long chain base kinase (phytosphingosine) | ATP + phytosphingosine => ADP + H+ + phytosphingosine 1-phosphate | cytoplasm | - | LCB5 or LCB4 | -